One subsystem of AGORA2 Leuconostoc citreum LBAE C10, a genome-scale metabolic model of Leuconostoc citreum LBAE C10, version 2.01: 10 reactions and 7 genes.
Reactions are grouped by the subsystem they have in other AGORA2 strains.

1. NAD Kinase, EC 2.7.1.23
   ATP + NAD+ -> ADP + H+ + NADP+  (cytoplasm)
   Genes: LEUCOC10_RS08170

2. NAD kinase (dTTP), EC 2.7.1.23
   dTTP + NAD+ -> dTDP + H+ + NADP+  (cytoplasm)
   Genes: LEUCOC10_RS08170

3. Nicotinamide Ribotide (NMN) Synthetase, EC 2.4.2.12
   H+ + Nicotinamide + 5-Phospho-alpha-D-ribose 1-diphosphate -> NMN + Diphosphate  (cytoplasm)
   Genes: LEUCOC10_RS03885

4. nicotinamide-nucleotide adenylyltransferase, EC 2.7.7.1, 2.7.7.18
   ATP + H+ + NMN -> NAD+ + Diphosphate  (cytoplasm)
   Genes: LEUCOC10_RS02970

5. NMN phosphatase, EC 3.1.3.2
   ADP + H+ + NMN -> ATP + N-Ribosylnicotinamide  (cytoplasm)
   Genes: LEUCOC10_RS02970

6. NAD synthase (nh3), EC 6.3.1.5, 6.3.5.1
   ATP + Deamino-NAD+ + Ammonium -> AMP + H+ + NAD+ + Diphosphate  (cytoplasm)
   Genes: LEUCOC10_RS09410

7. NAPRTase, EC 2.4.2.11
   H+ + Nicotinate + 5-Phospho-alpha-D-ribose 1-diphosphate -> Nicotinate D-ribonucleotide + Diphosphate  (cytoplasm)
   Genes: LEUCOC10_RS09405

8. Nicotinate-Nucleotide Adenylyltransferase, EC 2.7.7.1, 2.7.7.18
   ATP + H+ + Nicotinate D-ribonucleotide -> Deamino-NAD+ + Diphosphate  (cytoplasm)
   Genes: LEUCOC10_RS02070

9. Nicotinate-nucleotide dimethylbenzimidazole phosphoribosyltransferase, EC 2.4.2.21
   5,6-Dimethylbenzimidazole + Nicotinate D-ribonucleotide -> N1-(5-Phospho-alpha-D-ribosyl)-5,6-dimethylbenzimidazole + H+ + Nicotinate  (cytoplasm)

10. Nicotinate D-Ribonucleotide Phosphohydrolase, EC 3.1.3.-, 3.1.3.5
   H2O + Nicotinate D-ribonucleotide -> Nicotinate D-ribonucleoside + phosphate  (cytoplasm)
   Genes: LEUCOC10_RS06370

Genes: LEUCOC10_RS08170, LEUCOC10_RS09410, LEUCOC10_RS09405, LEUCOC10_RS02970, LEUCOC10_RS03885, LEUCOC10_RS02070, LEUCOC10_RS06370

Subsystem: NAD metabolism